lgmncmodiMM904_NADcorrected_1127_MTHFDi (tlawrence3/Tasmanian-Devil): Transport
Organism: Saccharomyces cerevisiae S288C
19 reactions and 14 genes.
The model file names no subsystems; reactions are grouped by the subsystem or pathway that their identifiers have in BiGG, VMH, KEGG or MetaCyc, so a group may be only a fragment of its pathway.

1. L asparagine reversible transport via proton symport
   L_Asparagine [extracellular space] ⇌ L_Asparagine [cytosol]
   Genes: GAP1 or AGP1 or GNP1 or DIP5

2. L aspartate reversible transport via proton symport
   L_Aspartate [extracellular space] ⇌ L_Aspartate [cytosol]
   Genes: GAP1 or DIP5

3. R R  butanediol transport
   R R 2 3 Butanediol [cytosol] ⇌ R R 2 3 Butanediol [extracellular space]

4. Cytosine transport in via proton symport
   Cytosine [extracellular space] → Cytosine [cytosol]
   Genes: FCY2 or FCY21 or FCY22 or TPN1

5. Cytidine transport in via proton symport
   Cytidine [extracellular space] → Cytidine [cytosol]
   Genes: FUN26

6. Fumarate reversible transport via symport
   Fumarate [extracellular space] ⇌ Fumarate [cytosol]

7. L glutamate transport via proton symport  reversible
   L_Glutamate [extracellular space] ⇌ L_Glutamate [cytosol]
   Genes: GAP1 or DIP5

8. L histidine reversible transport via proton symport
   L_Histidine [extracellular space] ⇌ L_Histidine [cytosol]
   Genes: HIP1 or GAP1 or TAT1

9. Indoleacetaldehyde transport  extracellular
   Indole 3 acetaldehyde [cytosol] ⇌ Indole 3 acetaldehyde [extracellular space]

10. L isoleucine reversible transport via proton symport
   L_Isoleucine [extracellular space] ⇌ L_Isoleucine [cytosol]
   Genes: TAT1 or GAP1 or BAP2 or BAP3

11. L leucine reversible transport via proton symport
   L_Leucine [extracellular space] ⇌ L_Leucine [cytosol]
   Genes: TAT1 or GAP1 or BAP2 or BAP3 or GNP1

12. L malate reversible transport via proton symport
   L_Malate [extracellular space] ⇌ L_Malate [cytosol]

13. L phenylalanine reversible transport via proton symport
   L_Phenylalanine [extracellular space] ⇌ L_Phenylalanine [cytosol]
   Genes: GAP1

14. Riboflavin transport in via proton symport
   Riboflavin [extracellular space] → Riboflavin [cytosol]

15. L serine reversible transport via proton symport
   L_Serine [extracellular space] ⇌ L_Serine [cytosol]
   Genes: GNP1 or GAP1 or DIP5

16. L threonine reversible transport via proton symport
   L_Threonine [extracellular space] ⇌ L_Threonine [cytosol]
   Genes: GAP1 or GNP1

17. L tryptophan reversible transport via proton symport
   L_Tryptophan [extracellular space] ⇌ L_Tryptophan [cytosol]
   Genes: TAT1 or GAP1 or TAT2

18. L tyrosine reversible transport via proton symport
   L_Tyrosine [extracellular space] ⇌ L_Tyrosine [cytosol]
   Genes: TAT1 or GAP1 or TAT2

19. L valine reversible transport via proton symport
   L_Valine [extracellular space] ⇌ L_Valine [cytosol]
   Genes: GAP1 or BAP3 or TAT1 or BAP2

Genes: GAP1, AGP1, GNP1, DIP5, FCY2, FCY21, FCY22, TPN1, FUN26, HIP1, TAT1, BAP2, BAP3, TAT2